One subsystem of Path2Models BMID000000141399, a genome-scale metabolic model of Dechloromonas aromatica (strain RCB): 8 reactions and 11 genes.
The model assigns no subsystems; reactions are grouped by the KEGG pathway of their KEGG reaction, so a group may be only a fragment of its pathway. Arrows are two-way because the pipeline did not curate directions.

reaction | equation | compartment | EC | gene rule | PMID
pyridoxine 5'-phosphate synthase | H(+) + 2 H2O + pyridoxine 5'-phosphate(2-) + phosphate <-> 3-ammonio-2-oxopropyl phosphate(1-) + 1-deoxy-D-xylulose 5-phosphate(2-) | intracellular | 2.6.99.2 | Daro_2032 or MetaCyc_GI5B_2090_MONOMER | -
R07406 | 2 H(+) + (2S)-2-amino-3-oxo-4-(phosphonatooxy)butanoate <-> 3-ammonio-2-oxopropyl phosphate(1-) + CO(2) | intracellular | 1.1.1.262 | - | -
Pyridoxine 5-phosphate:oxygen oxidoreductase | dioxygen + pyridoxine 5'-phosphate(2-) <-> pyridoxal 5'-phosphate + hydrogen peroxide | intracellular | 1.4.3.5 | - | -
O-Phospho-4-hydroxy-L-threonine phospho-lyase (adding water) | H2O + 4-(phosphonooxy)-L-threonine <-> 4-hydroxy-L-threonine + phosphate | intracellular | 4.2.3.1 | Daro_2382 | -
NAD-dependent threonine 4-phosphate dehydrogenase | 2 H(+) + NADH(2-) + (2S)-2-amino-3-oxo-4-(phosphonatooxy)butanoate <-> 4-(phosphonooxy)-L-threonine + NAD(+) | intracellular | 1.1.1.262 | Daro_3657 | -
D-erythrose 4-phosphate:NAD+ oxidoreductase | H2O + D-erythrose 4-phosphate(2-) + NAD(+) <-> 2 H(+) + NADH(2-) + 4-O-phosphonato-D-erythronate(3-) | intracellular | 1.2.1.72 | Daro_3593 or MetaCyc_GI5B_3669_MONOMER | -
4-phospho-D-erythronate:NAD+ 2-oxidoreductase | H(+) + NADH(2-) + (R)-3-hydroxy-2-oxo-4-(phosphonatoooxy)butanoate <-> 4-O-phosphonato-D-erythronate(3-) + NAD(+) | intracellular | 1.1.1.290 | MetaCyc_GI5B_695_MONOMER | -
O-Phospho-4-hydroxy-L-threonine:2-oxoglutarate aminotransferase | 2-oxoglutarate + 4-(phosphonooxy)-L-threonine <-> (R)-3-hydroxy-2-oxo-4-(phosphonatoooxy)butanoate + L-glutamate | intracellular | 2.6.1.52 | Daro_0984 or Daro_1231 or MetaCyc_GI5B_1019_MONOMER or MetaCyc_GI5B_1274_MONOMER | -

Genes: Daro_2382, Daro_3657, Daro_0984, Daro_1231, MetaCyc_GI5B_1019_MONOMER, MetaCyc_GI5B_1274_MONOMER, Daro_3593, MetaCyc_GI5B_3669_MONOMER, Daro_2032, MetaCyc_GI5B_2090_MONOMER, MetaCyc_GI5B_695_MONOMER

Subsystem: Vitamin B6 metabolism